One subsystem of Lactobacillus johnsonii ATCC 33200 (Tjmoutinho/Lactobacillus), a genome-scale metabolic model of Lactobacillus johnsonii ATCC 33200: 16 reactions and 17 genes.
The model file names no subsystems; reactions are grouped by the subsystem or pathway that their identifiers have in BiGG, VMH, KEGG or MetaCyc, so a group may be only a fragment of its pathway.

reaction | equation | compartment | EC | gene rule | PMID
UDPglucose 4-epimerase | UDP-glucose ⇌ UDP-galactose | cytosol | 5.1.3.2 | 525330_._3_._peg_._530 or 525330_._3_._peg_._8 | -
UDP-D-galactopyranose furanomutase | UDP-galactose ⇌ UDP-D-galacto-1,4-furanose | cytosol | 5.4.99.9 | 525330_._3_._peg_._722 | -
UTP:alpha-D-galactose-1-phosphate uridylyltransferase | UTP + D-Galactose 1-phosphate ⇌ PPi + UDP-galactose | cytosol | 2.7.7.10 | 525330_._3_._peg_._1635 or 525330_._3_._peg_._537 | -
a-galactosidase (stachyose) | H2O + Stachyose → Galactose + Melitose | cytosol | 3.2.1.22 | 525330_._3_._peg_._1261 | -
melibiose galactohydrolase | H2O + Melibiose ⇌ D-Glucose + Galactose | cytosol | 3.2.1.22 | 525330_._3_._peg_._1261 | -
ATP:D-galactose 1-phosphotransferase | ATP + Galactose ⇌ ADP + H+ + D-Galactose 1-phosphate | cytosol | 2.7.1.6 | 525330_._3_._peg_._536 | -
Raffinose galactohydrolase | H2O + Melitose → Sucrose + Galactose | cytosol | 3.2.1.22 | 525330_._3_._peg_._1261 | -
sucrose glucohydrolase | H2O + Sucrose → D-Glucose + D-Fructose | cytosol | 3.2.1.10, 3.2.1.20, 3.2.1.48 | 525330_._3_._peg_._1304 | -
Lactose 6-phosphate 6-phosphogalactohydrolase | H2O + Lactose-6-phosphate → beta-D-Glucose + 6-Phospho-D-galactose | cytosol | 3.2.1.85 | 525330_._3_._peg_._414 | -
D-Galactose 6-phosphate ketol-isomerase | 6-Phospho-D-galactose ⇌ D-Tagatose 6-phosphate | cytosol | 5.3.1.26 | 525330_._3_._peg_._424 or 525330_._3_._peg_._423 | -
UTP:D-Tagatose 6-phosphate 1-phosphotransferase | UTP + D-Tagatose 6-phosphate ⇌ UDP + H+ + D-Tagatose 1,6-biphosphate | cytosol | 2.7.1.11 | 525330_._3_._peg_._1562 or 525330_._3_._peg_._1563 | -
CTP:D-Tagatose 6-phosphate 1-phosphotransferase | CTP + D-Tagatose 6-phosphate ⇌ H+ + CDP + D-Tagatose 1,6-biphosphate | cytosol | 2.7.1.11 | 525330_._3_._peg_._1562 or 525330_._3_._peg_._1563 | -
ATP:D-tagatose-6-phosphate 1-phosphotransferase | ATP + D-Tagatose 6-phosphate ⇌ ADP + H+ + D-Tagatose 1,6-biphosphate | cytosol | 2.7.1.11, 2.7.1.144, 2.7.1.56 | (525330_._3_._peg_._1387 and 525330_._3_._peg_._1681) or 525330_._3_._peg_._765 or (525330_._3_._peg_._1562 or 525330_._3_._peg_._1563) or 525330_._3_._peg_._536 | -
ITP:D-Tagatose 6-phosphate 1-phosphotransferase | ITP + D-Tagatose 6-phosphate ⇌ H+ + IDP + D-Tagatose 1,6-biphosphate | cytosol | 2.7.1.11 | 525330_._3_._peg_._1562 or 525330_._3_._peg_._1563 | -
D-tagatose 1,6-bisphosphate D-glyceraldehyde-3-phosphate-lyase (glycerone-phosphate-forming) | D-Tagatose 1,6-biphosphate ⇌ Glycerone-phosphate + Glyceraldehyde3-phosphate | cytosol | 4.1.2.40 | 525330_._3_._peg_._1390 | -
rxn03838 | H2O + Manninotriose → Galactose + Melibiose | cytosol | 3.2.1.22 | 525330_._3_._peg_._1261 | -

Genes: 525330_._3_._peg_._1562, 525330_._3_._peg_._1563, 525330_._3_._peg_._1387, 525330_._3_._peg_._1681, 525330_._3_._peg_._765, 525330_._3_._peg_._536, 525330_._3_._peg_._530, 525330_._3_._peg_._8, 525330_._3_._peg_._1390, 525330_._3_._peg_._1304, 525330_._3_._peg_._722, 525330_._3_._peg_._424, 525330_._3_._peg_._423, 525330_._3_._peg_._1261, 525330_._3_._peg_._1635, 525330_._3_._peg_._537, 525330_._3_._peg_._414

Subsystem: Galactose metabolism